Cardiolipin Biosynthesis CL(10:0/a-17:0/19:0/i-22:0) (SMP0179938, PW181630)

Organism: Homo sapiens
Category: Metabolic

Description:
Cardiolipin (CL) is an important component of the inner mitochondrial membrane where it constitutes about 20% of the total lipid composition. It is essential for the optimal function of numerous enzymes that are involved in mitochondrial energy metabolism (Wikipedia). Cardiolipin biosynthesis occurs mainly in the mitochondria, but there also exists an alternative synthesis route for CDP-diacylglycerol that takes place in the endoplasmic reticulum. This second route may supplement this pathway. All membrane-localized enzymes are coloured dark green in the image. First, dihydroxyacetone phosphate (or glycerone phosphate) from glycolysis is used by the cytosolic enzyme glycerol-3-phosphate dehydrogenase [NAD(+)] to synthesize sn-glycerol 3-phosphate. Second, the mitochondrial outer membrane enzyme glycerol-3-phosphate acyltransferase esterifies an acyl-group to the sn-1 position of sn-glycerol 3-phosphate to form 1-acyl-sn-glycerol 3-phosphate (lysophosphatidic acid or LPA). Third, the enzyme 1-acyl-sn-glycerol-3-phosphate acyltransferase converts LPA into phosphatidic acid (PA or 1,2-diacyl-sn-glycerol 3-phosphate) by esterifying an acyl-group to the sn-2 position of the glycerol backbone. PA is then transferred to the inner mitochondrial membrane to continue cardiolipin synthesis. Fourth, magnesium-dependent phosphatidate cytidylyltransferase catalyzes the conversion of PA into CDP-diacylglycerol. Fifth, CDP-diacylglycerol--glycerol-3-phosphate 3-phosphatidyltransferase synthesizes phosphatidylglycerophosphate (PGP). Sixth, phosphatidylglycerophosphatase and protein-tyrosine phosphatase dephosphorylates PGP to form phosphatidylglycerol (PG). Last, cardiolipin synthase catalyzes the synthesis of cardiolipin by transferring a phosphatidyl group from a second CDP-diacylglycerol to PG. It requires a divalent metal cation cofactor.

References:
PMID 16678169, PMID 21173190, PMID 22409430, PMID 18238778, PMID 16460752, PMID 24549054, PMID 7772607, PMID 14702039, PMID 17974005